# Carbon metabolism - Salinicola sp. JS01
KEGG pathway sajs01200
Organism: Salinicola sp. JS01 (Prokaryotes > Bacteria > other Gammaproteobacteria > Salinicola)
Projected from a reference pathway through KEGG orthologs, so not all of it need apply to this organism.
Class: Pathway map

Carbon metabolism is the most basic aspect of life. This map presents an overall view of central carbon metabolism, where the number of carbons is shown for each compound denoted by a circle, excluding a cofactor (CoA, CoM, THF, or THMPT) that is replaced by an asterisk. The map contains carbon utilization pathways of glycolysis (map00010), pentose phosphate pathway (map00030), and citrate cycle (map00020), and six known carbon fixation pathways (map00710 and map00720) as well as some pathways of methane metabolism (map00680). The six carbon fixation pathways are: (1) reductive pentose phosphate cycle (Calvin cycle) in plants and cyanobacteria that perform oxygenic photosynthesis, (2) reductive citrate cycle in photosynthetic green sulfur bacteria and some chemolithoautotrophs, (3) 3-hydroxypropionate bi-cycle in photosynthetic green nonsulfur bacteria, two variants of 4-hydroxybutyrate pathways in Crenarchaeota called (4) hydroxypropionate-hydroxybutyrate cycle and (5) dicarboxylate-hydroxybutyrate cycle, and (6) reductive acetyl-CoA pathway in methanogenic bacteria.

## Pentose phosphate pathway (Pentose phosphate cycle) (module M00004, complete in this genome)
Step 1: beta-D-Glucose 6-phosphate => D-Glucono-1,5-lactone 6-phosphate. beta-D-Glucose 6-phosphate + NADP+ <=> D-Glucono-1,5-lactone 6-phosphate + NADPH + H+ (R02736, EC 1.1.1.363, 1.1.1.49). Catalysed by glucose-6-phosphate 1-dehydrogenase: zwf (QO259_02950), zwf (QO259_03190). Alternatively: beta-D-Glucose 6-phosphate + NAD+ <=> D-Glucono-1,5-lactone 6-phosphate + NADH + H+ (R10907, EC 1.1.1.363). Catalysed by glucose-6-phosphate 1-dehydrogenase: zwf.
Step 2: D-Glucono-1,5-lactone 6-phosphate => 6-Phospho-D-gluconate. D-Glucono-1,5-lactone 6-phosphate + H2O <=> 6-Phospho-D-gluconate (R02035, EC 3.1.1.31). Catalysed by 6-phosphogluconolactonase: pgl (QO259_03195); 6-phosphogluconolactonase: QO259_04680.
Step 3: 6-Phospho-D-gluconate => D-Ribulose 5-phosphate. 6-Phospho-D-gluconate + NADP+ <=> D-Ribulose 5-phosphate + CO2 + NADPH + H+ (R01528, EC 1.1.1.44). Catalysed by 6-phosphogluconate dehydrogenase: gndA (QO259_01405), gnd (QO259_16565). Alternatively: 6-Phospho-D-gluconate + NAD+ <=> D-Ribulose 5-phosphate + CO2 + NADH + H+ (R10221, EC 1.1.1.343). Catalysed by 6-phosphogluconate dehydrogenase: gndA, gnd.
Step 4: D-Ribulose 5-phosphate <=> D-Xylulose 5-phosphate (R01529, EC 5.1.3.1). Catalysed by ribulose-phosphate 3-epimerase: rpe (QO259_06915).
Step 5: From the product of step 3: D-Ribulose 5-phosphate <=> D-Ribose 5-phosphate. D-Ribose 5-phosphate <=> D-Ribulose 5-phosphate (R01056, EC 5.3.1.6). Catalysed by ribose 5-phosphate isomerase A: rpiA (QO259_19145); ribose 5-phosphate isomerase B: rpiB (QO259_02045).
Step 6: D-Ribose 5-phosphate + D-Xylulose 5-phosphate <=> Sedoheptulose 7-phosphate + D-Glyceraldehyde 3-phosphate. Sedoheptulose 7-phosphate + D-Glyceraldehyde 3-phosphate <=> D-Ribose 5-phosphate + D-Xylulose 5-phosphate (R01641, EC 2.2.1.1). Catalysed by transketolase: tkt (QO259_02030), QO259_18650, QO259_18655.
Step 7: Sedoheptulose 7-phosphate + D-Glyceraldehyde 3-phosphate <=> D-Erythrose 4-phosphate + D-Fructose 6-phosphate (R08575, EC 2.2.1.2). Catalysed by transaldolase: tal (QO259_13055).
Step 8: D-Erythrose 4-phosphate + D-Xylulose 5-phosphate <=> D-Fructose 6-phosphate + D-Glyceraldehyde 3-phosphate. D-Fructose 6-phosphate + D-Glyceraldehyde 3-phosphate <=> D-Erythrose 4-phosphate + D-Xylulose 5-phosphate (R01067, EC 2.2.1.1). Catalysed by transketolase: tkt, QO259_18650, QO259_18655.
Step 9: D-Fructose 6-phosphate <=> alpha-D-Glucose 6-phosphate. alpha-D-Glucose 6-phosphate <=> D-Fructose 6-phosphate (R13199, EC 5.3.1.9). Catalysed by glucose-6-phosphate isomerase: pgi (QO259_11945).
Step 10: alpha-D-Glucose 6-phosphate <=> beta-D-Glucose 6-phosphate (R02739, EC 5.3.1.9). Catalysed by glucose-6-phosphate isomerase: pgi.

## Glycolysis (Embden-Meyerhof pathway), glucose => pyruvate (module M00001, complete in this genome)
Step 1: alpha-D-Glucose => alpha-D-Glucose 6-phosphate. ATP + alpha-D-Glucose <=> ADP + alpha-D-Glucose 6-phosphate (R01786, EC 2.7.1.2). Catalysed by glucokinase: glk (QO259_03245).
Step 2: alpha-D-Glucose 6-phosphate <=> D-Fructose 6-phosphate. Reaction R13199 (pgi), as in step 9 of module M00004.
Step 3: D-Fructose 6-phosphate => D-Fructose 1,6-bisphosphate. ATP + D-Fructose 6-phosphate <=> ADP + D-Fructose 1,6-bisphosphate (R00756, EC 2.7.1.11). Catalysed by ATP-dependent phosphofructokinase / diphosphate-dependent phosphofructokinase: QO259_07200.
Step 4: D-Fructose 1,6-bisphosphate <=> Glycerone phosphate + D-Glyceraldehyde 3-phosphate (R01068, EC 4.1.2.13). Catalysed by fructose-bisphosphate aldolase, class I: QO259_01980, QO259_02095.
Step 5: Glycerone phosphate <=> D-Glyceraldehyde 3-phosphate. D-Glyceraldehyde 3-phosphate <=> Glycerone phosphate (R01015, EC 5.3.1.1). Catalysed by triosephosphate isomerase (TIM): QO259_02035, tpiA (QO259_20080).
Step 6: D-Glyceraldehyde 3-phosphate <=> 3-Phospho-D-glyceroyl phosphate. D-Glyceraldehyde 3-phosphate + Orthophosphate + NAD+ <=> 3-Phospho-D-glyceroyl phosphate + NADH + H+ (R01061, EC 1.2.1.12). Catalysed by glyceraldehyde 3-phosphate dehydrogenase (phosphorylating): gap (QO259_03255), QO259_07350.
Step 7: 3-Phospho-D-glyceroyl phosphate <=> 3-Phospho-D-glycerate. ATP + 3-Phospho-D-glycerate <=> ADP + 3-Phospho-D-glyceroyl phosphate (R01512, EC 2.7.2.3). Catalysed by phosphoglycerate kinase: QO259_01955.
Step 8: 3-Phospho-D-glycerate <=> 2-Phospho-D-glycerate. 2-Phospho-D-glycerate <=> 3-Phospho-D-glycerate (R01518, EC 5.4.2.12). Catalysed by 2,3-bisphosphoglycerate-independent phosphoglycerate mutase: gpmI (QO259_19210).
Step 9: 2-Phospho-D-glycerate <=> Phosphoenolpyruvate. 2-Phospho-D-glycerate <=> Phosphoenolpyruvate + H2O (R00658, EC 4.2.1.11). Catalysed by enolase 1/2/3: eno (QO259_14110).
Step 10: Phosphoenolpyruvate => Pyruvate. ATP + Pyruvate <=> ADP + Phosphoenolpyruvate (R00200, EC 2.7.1.40). Catalysed by pyruvate kinase: pyk (QO259_07310).

## Citrate cycle (TCA cycle, Krebs cycle) (module M00009, complete in this genome)
Step 1: Acetyl-CoA + Oxaloacetate <=> Citrate. Citrate + CoA <=> Acetyl-CoA + H2O + Oxaloacetate (R00351, EC 2.3.3.1, 2.3.3.5). Catalysed by citrate synthase: gltA (QO259_11640), QO259_15185; 2-methylcitrate synthase: prpC (QO259_06685).
Step 2: Citrate => Isocitrate. Citrate <=> cis-Aconitate + H2O (R01325, EC 4.2.1.3). Catalysed by aconitate hydratase: acnA (QO259_14550); aconitate hydratase 2 / 2-methylisocitrate dehydratase: acnB (QO259_09345). Then: Isocitrate <=> cis-Aconitate + H2O (R01900, EC 4.2.1.3). Catalysed by aconitate hydratase: acnA; aconitate hydratase 2 / 2-methylisocitrate dehydratase: acnB. Alternatively: Citrate <=> Isocitrate (R01324, EC 4.2.1.3). Catalysed by aconitate hydratase: acnA; aconitate hydratase 2 / 2-methylisocitrate dehydratase: acnB.
Step 3: Isocitrate => 2-Oxoglutarate. Isocitrate + NADP+ <=> Oxalosuccinate + NADPH + H+ (R01899, EC 1.1.1.42). Catalysed by isocitrate dehydrogenase: QO259_04675. Then: Oxalosuccinate <=> 2-Oxoglutarate + CO2 (R00268, EC 1.1.1.42). Catalysed by isocitrate dehydrogenase: QO259_04675. Alternatively: Isocitrate + NADP+ <=> 2-Oxoglutarate + CO2 + NADPH + H+ (R00267, EC 1.1.1.42). Catalysed by isocitrate dehydrogenase: QO259_04675. Alternatively: Isocitrate + NAD+ <=> 2-Oxoglutarate + CO2 + NADH + H+ (R00709, EC 1.1.1.41). Catalysed by isocitrate dehydrogenase (NAD+): QO259_01065, QO259_17550.
Step 4: 2-Oxoglutarate + Enzyme N6-(lipoyl)lysine => [Dihydrolipoyllysine-residue succinyltransferase] S-succinyldihydrolipoyllysine. 2-Oxoglutarate + Thiamin diphosphate <=> 3-Carboxy-1-hydroxypropyl-ThPP + CO2 (R00621, EC 1.2.4.2). Catalysed by 2-oxoglutarate dehydrogenase E1 component: QO259_11615. Then: 3-Carboxy-1-hydroxypropyl-ThPP + Enzyme N6-(lipoyl)lysine <=> [Dihydrolipoyllysine-residue succinyltransferase] S-succinyldihydrolipoyllysine + Thiamin diphosphate (R03316, EC 1.2.4.2). Catalysed by 2-oxoglutarate dehydrogenase E1 component: QO259_11615. Alternatively: 2-Oxoglutarate + Enzyme N6-(lipoyl)lysine <=> [Dihydrolipoyllysine-residue succinyltransferase] S-succinyldihydrolipoyllysine + CO2 (R01700, EC 1.2.4.2). Catalysed by 2-oxoglutarate dehydrogenase E1 component: QO259_11615.
Step 5: [Dihydrolipoyllysine-residue succinyltransferase] S-succinyldihydrolipoyllysine => Succinyl-CoA + Enzyme N6-(dihydrolipoyl)lysine. Succinyl-CoA + Enzyme N6-(dihydrolipoyl)lysine <=> CoA + [Dihydrolipoyllysine-residue succinyltransferase] S-succinyldihydrolipoyllysine (R02570, EC 2.3.1.61). Catalysed by 2-oxoglutarate dehydrogenase E2 component (dihydrolipoamide succinyltransferase): odhB (QO259_11610).
Step 6: Enzyme N6-(dihydrolipoyl)lysine => Enzyme N6-(lipoyl)lysine. Enzyme N6-(dihydrolipoyl)lysine + NAD+ <=> Enzyme N6-(lipoyl)lysine + NADH + H+ (R07618, EC 1.8.1.4). Catalysed by dihydrolipoyl dehydrogenase: lpdA (QO259_11605).
Step 7: Succinyl-CoA <=> Succinate. ATP + Succinate + CoA <=> ADP + Orthophosphate + Succinyl-CoA (R00405, EC 6.2.1.5). Catalysed by succinyl-CoA synthetase alpha subunit: sucD (QO259_11595); succinyl-CoA synthetase beta subunit: sucC (QO259_11600).
Step 8: Succinate <=> Fumarate. Quinone + Succinate <=> Hydroquinone + Fumarate (R02164, EC 1.3.5.1). Catalysed by succinate dehydrogenase flavoprotein subunit: sdhA (QO259_11625); succinate dehydrogenase iron-sulfur subunit: QO259_11620; succinate dehydrogenase cytochrome b subunit: sdhC (QO259_11635); succinate dehydrogenase membrane anchor subunit: sdhD (QO259_11630).
Step 9: Fumarate <=> (S)-Malate. (S)-Malate <=> Fumarate + H2O (R01082, EC 4.2.1.2). Catalysed by fumarate hydratase, class I: QO259_08235; fumarate hydratase, class II: QO259_09550.
Step 10: (S)-Malate => Oxaloacetate. (S)-Malate + Quinone <=> Oxaloacetate + Hydroquinone (R00361, EC 1.1.5.4). Catalysed by malate dehydrogenase (quinone): mqo (QO259_16450).

## Methylcitrate cycle (module M00982, complete in this genome)
Step 1: Oxaloacetate + Propanoyl-CoA <=> 2-Methylcitrate. 2-Methylcitrate + CoA <=> Propanoyl-CoA + Oxaloacetate + H2O (R00931, EC 2.3.3.5). Catalysed by 2-methylcitrate synthase: prpC.
Step 2: 2-Methylcitrate => 2-Methyl-trans-aconitate. Reaction R11263. No gene is listed for this step.
Step 3: 2-Methyl-trans-aconitate => (Z)-But-2-ene-1,2,3-tricarboxylate. Reaction R11264. No gene is listed for this step.
* Alternative to steps 2-3: 2-Methylcitrate => (Z)-But-2-ene-1,2,3-tricarboxylate. 2-Methylcitrate <=> (Z)-But-2-ene-1,2,3-tricarboxylate + H2O (R04424, EC 4.2.1.79). Catalysed by 2-methylcitrate dehydratase: prpD (QO259_06690).
Step 4: (Z)-But-2-ene-1,2,3-tricarboxylate <=> (2S,3R)-3-Hydroxybutane-1,2,3-tricarboxylate. (2S,3R)-3-Hydroxybutane-1,2,3-tricarboxylate <=> (Z)-But-2-ene-1,2,3-tricarboxylate + H2O (R04425, EC 4.2.1.99). Catalysed by aconitate hydratase 2 / 2-methylisocitrate dehydratase: acnB; aconitate hydratase A / 2-methylisocitrate dehydratase: acnA.
Step 5: (2S,3R)-3-Hydroxybutane-1,2,3-tricarboxylate <=> Succinate. (2S,3R)-3-Hydroxybutane-1,2,3-tricarboxylate <=> Pyruvate + Succinate (R00409, EC 4.1.3.30). Catalysed by isocitrate/methylisocitrate lyase: QO259_09770; methylisocitrate lyase: prpB (QO259_06680).
Step 6: Succinate <=> Fumarate. Reaction R02164 (sdhA, QO259_11620, sdhC, sdhD), as in step 8 of module M00009.
Step 7: Fumarate <=> (S)-Malate. Reaction R01082 (QO259_08235, QO259_09550), as in step 9 of module M00009.
Step 8: (S)-Malate => Oxaloacetate. Reaction R00361 (mqo), as in step 10 of module M00009.

## Entner-Doudoroff pathway, glucose-6P => glyceraldehyde-3P + pyruvate (module M00008, complete in this genome)
Step 1: beta-D-Glucose 6-phosphate => D-Glucono-1,5-lactone 6-phosphate. Reaction R02736 (zwf), as in step 1 of module M00004.
Step 2: D-Glucono-1,5-lactone 6-phosphate => 6-Phospho-D-gluconate. Reaction R02035 (pgl, QO259_04680), as in step 2 of module M00004.
Step 3: 6-Phospho-D-gluconate => 2-Dehydro-3-deoxy-6-phospho-D-gluconate. 6-Phospho-D-gluconate <=> 2-Dehydro-3-deoxy-6-phospho-D-gluconate + H2O (R02036, EC 4.2.1.12). Catalysed by phosphogluconate dehydratase: edd (QO259_03250).
Step 4: 2-Dehydro-3-deoxy-6-phospho-D-gluconate <=> D-Glyceraldehyde 3-phosphate + Pyruvate (R05605, EC 4.1.2.14). Catalysed by 2-dehydro-3-deoxyphosphogluconate aldolase / (4S)-4-hydroxy-2-oxoglutarate aldolase: QO259_03200.

## Glycine cleavage system (module M00621, complete in this genome)
Step 1: Glycine + Lipoylprotein <=> [Protein]-S8-aminomethyldihydrolipoyllysine + CO2 (R03425, EC 1.4.4.2). Catalysed by glycine cleavage system P protein (glycine dehydrogenase): gcvP (QO259_08130).
Step 2: [Protein]-S8-aminomethyldihydrolipoyllysine + Tetrahydrofolate <=> Dihydrolipoylprotein + 5,10-Methylenetetrahydrofolate + Ammonia (R04125, EC 2.1.2.10). Catalysed by glycine cleavage system T protein (aminomethyltransferase): gcvT (QO259_08145).
Step 3: Dihydrolipoylprotein => Lipoylprotein. Dihydrolipoylprotein + NAD+ <=> Lipoylprotein + NADH + H+ (R03815, EC 1.8.1.4). Catalysed by dihydrolipoyl dehydrogenase: lpdA.
Step 4: From the substrate of step 2: Glycine + Tetrahydrofolate => Ammonia + 5,10-Methylenetetrahydrofolate. Glycine + Tetrahydrofolate + NAD+ <=> 5,10-Methylenetetrahydrofolate + Ammonia + CO2 + NADH + H+ (R01221, EC 1.4.1.27). Catalysed by glycine cleavage system P protein (glycine dehydrogenase): gcvP; dihydrolipoyl dehydrogenase: lpdA; glycine cleavage system T protein (aminomethyltransferase): gcvT; glycine cleavage system H protein: gcvH (QO259_08135).

## Serine biosynthesis, glycerate-3P => serine (module M00020, complete in this genome)
Step 1: 3-Phospho-D-glycerate => 3-Phosphonooxypyruvate. 3-Phospho-D-glycerate + NAD+ <=> 3-Phosphonooxypyruvate + NADH + H+ (R01513, EC 1.1.1.95). Catalysed by D-3-phosphoglycerate dehydrogenase / 2-oxoglutarate reductase: QO259_13025, QO259_15120, serA (QO259_19475).
Step 2: 3-Phosphonooxypyruvate => O-Phospho-L-serine. O-Phospho-L-serine + 2-Oxoglutarate <=> 3-Phosphonooxypyruvate + L-Glutamate (R04173, EC 2.6.1.52). Catalysed by phosphoserine aminotransferase: serC (QO259_06390).
Step 3: O-Phospho-L-serine => L-Serine. O-Phospho-L-serine + H2O <=> L-Serine + Orthophosphate (R00582, EC 3.1.3.3). Catalysed by phosphoserine phosphatase: serB (QO259_11925).

## Reductive pentose phosphate cycle (Calvin cycle) (module M00165, partly present)
Step 1: CO2 + D-Ribulose 1,5-bisphosphate => 3-Phospho-D-glycerate. Reaction R00024. No gene is listed for this step.
Step 2: 3-Phospho-D-glycerate <=> 3-Phospho-D-glyceroyl phosphate. Reaction R01512 (QO259_01955), as in step 7 of module M00001.
Step 3: 3-Phospho-D-glyceroyl phosphate <=> D-Glyceraldehyde 3-phosphate. Reaction R01061 (gap, QO259_07350), as in step 6 of module M00001.
Step 4: D-Glyceraldehyde 3-phosphate <=> Glycerone phosphate. Reaction R01015 (QO259_02035, tpiA), as in step 5 of module M00001.
Step 5: D-Glyceraldehyde 3-phosphate + Glycerone phosphate <=> D-Fructose 1,6-bisphosphate. Reaction R01068 (QO259_01980, QO259_02095), as in step 4 of module M00001.
Step 6: D-Fructose 1,6-bisphosphate => D-Fructose 6-phosphate. Reaction R00762. No gene is listed for this step.
Step 7: D-Fructose 6-phosphate + D-Glyceraldehyde 3-phosphate <=> D-Erythrose 4-phosphate + D-Xylulose 5-phosphate. Reaction R01067 (tkt, QO259_18650, QO259_18655), as in step 8 of module M00004.
Step 8: D-Erythrose 4-phosphate + Glycerone phosphate => Sedoheptulose 1,7-bisphosphate. Sedoheptulose 1,7-bisphosphate <=> Glycerone phosphate + D-Erythrose 4-phosphate (R01829, EC 4.1.2.13). Catalysed by fructose-bisphosphate aldolase, class I: QO259_01980, QO259_02095.
Step 9: From the product of step 7: D-Erythrose 4-phosphate + D-Fructose 6-phosphate <=> Sedoheptulose 7-phosphate + D-Glyceraldehyde 3-phosphate. Reaction R08575 (tal), as in step 7 of module M00004.
Step 10: From the product of step 8: Sedoheptulose 1,7-bisphosphate => Sedoheptulose 7-phosphate. Reaction R01845. No gene is listed for this step.
Step 11: Sedoheptulose 7-phosphate + D-Glyceraldehyde 3-phosphate <=> D-Ribose 5-phosphate + D-Xylulose 5-phosphate. Reaction R01641 (tkt, QO259_18650, QO259_18655), as in step 6 of module M00004.
Step 12: D-Ribose 5-phosphate <=> D-Ribulose 5-phosphate. Reaction R01056 (rpiA, rpiB), as in step 5 of module M00004.
Step 13: From the product of step 11: D-Xylulose 5-phosphate <=> D-Ribulose 5-phosphate. Reaction R01529 (rpe), as in step 4 of module M00004.
Step 14: D-Ribulose 5-phosphate => D-Ribulose 1,5-bisphosphate. ATP + D-Ribulose 5-phosphate <=> ADP + D-Ribulose 1,5-bisphosphate (R01523, EC 2.7.1.19). Catalysed by phosphoribulokinase: QO259_02730.

## Glyoxylate cycle (module M00012, partly present)
Step 1: Acetyl-CoA + Oxaloacetate <=> Citrate. Reaction R00351 (gltA, QO259_15185, prpC), as in step 1 of module M00009.
Step 2: Citrate => cis-Aconitate. Reaction R01325 (acnA, acnB), as in step 2 of module M00009.
Step 3: cis-Aconitate => Isocitrate. Reaction R01900 (acnA, acnB), as in step 2 of module M00009.
Step 4: Isocitrate => Glyoxylate. Isocitrate <=> Succinate + Glyoxylate (R00479, EC 4.1.3.1). Catalysed by isocitrate/methylisocitrate lyase: QO259_09770.
Step 5: Acetyl-CoA + Glyoxylate <=> (S)-Malate. (S)-Malate + CoA <=> Acetyl-CoA + H2O + Glyoxylate (R00472, EC 2.3.3.9). Catalysed by malate synthase: QO259_19655.
Step 6: (S)-Malate <=> Oxaloacetate. Reaction R00342. No gene is listed for this step.

## C4-dicarboxylic acid cycle, phosphoenolpyruvate carboxykinase type (module M00170, partly present)
Step 1: Phosphoenolpyruvate => Oxaloacetate. Orthophosphate + Oxaloacetate <=> H2O + Phosphoenolpyruvate + CO2 (R00345, EC 4.1.1.31). Catalysed by phosphoenolpyruvate carboxylase: ppc (QO259_07710).
Step 2: Oxaloacetate <=> L-Aspartate. Reaction R00355. No gene is listed for this step.
Step 3: L-Aspartate <=> Oxaloacetate. Reaction R00355. No gene is listed for this step.
Step 4: Oxaloacetate => Phosphoenolpyruvate. ATP + Oxaloacetate <=> ADP + Phosphoenolpyruvate + CO2 (R00341, EC 4.1.1.49). Catalysed by phosphoenolpyruvate carboxykinase (ATP): QO259_04040.

## Further reactions
* Acetyl-CoA => Malonyl-CoA. ATP + Acetyl-CoA + HCO3- <=> ADP + Orthophosphate + Malonyl-CoA (R00742, EC 6.4.1.2). Catalysed by acetyl-CoA carboxylase, biotin carboxylase subunit: accC (QO259_05800); acetyl-CoA carboxylase carboxyl transferase subunit alpha: QO259_14405; acetyl-CoA carboxylase carboxyl transferase subunit beta: accD (QO259_10770); acetyl-CoA carboxylase biotin carboxyl carrier protein: accB (QO259_05805).
* Acetoacetyl-CoA <=> Acetyl-CoA. 2 Acetyl-CoA <=> CoA + Acetoacetyl-CoA (R00238, EC 2.3.1.9). Catalysed by acetyl-CoA C-acetyltransferase: QO259_01465, QO259_03210, QO259_18450.
* Pyruvate => Phosphoenolpyruvate. ATP + Pyruvate + H2O <=> AMP + Phosphoenolpyruvate + Orthophosphate (R00199, EC 2.7.9.2). Catalysed by pyruvate, water dikinase: ppsA (QO259_09365).
* Pyruvate => Oxaloacetate. ATP + Pyruvate + HCO3- <=> ADP + Orthophosphate + Oxaloacetate (R00344, EC 6.4.1.1). Catalysed by pyruvate carboxylase subunit A: QO259_07300; pyruvate carboxylase subunit B: oadA (QO259_07305).
* Hydrogen peroxide => Oxygen. 2 Hydrogen peroxide <=> Oxygen + 2 H2O (R00009, EC 1.11.1.6). Catalysed by catalase: QO259_13540, QO259_18615.
* Glycine => L-Serine. 5,10-Methylenetetrahydrofolate + Glycine + H2O <=> Tetrahydrofolate + L-Serine (R00945, EC 2.1.2.1). Catalysed by glycine hydroxymethyltransferase: glyA (QO259_03750).
* Hydroxypyruvate => D-Glycerate. D-Glycerate + NAD+ <=> Hydroxypyruvate + NADH + H+ (R01388, EC 1.1.1.29). Catalysed by glycerate dehydrogenase: QO259_08270.
* (S)-Malate <=> Pyruvate. (S)-Malate + NAD+ <=> Pyruvate + CO2 + NADH + H+ (R00214, EC 1.1.1.38). Catalysed by malate dehydrogenase (oxaloacetate-decarboxylating): QO259_14595.
* Acetate => Acetyl-CoA. ATP + Acetate + CoA <=> AMP + Diphosphate + Acetyl-CoA (R00235, EC 6.2.1.1). Catalysed by acetyl-CoA synthetase: acs (QO259_04135), QO259_18440, QO259_18485.
* 10-Formyltetrahydrofolate => 5,10-Methenyltetrahydrofolate. 5,10-Methenyltetrahydrofolate + H2O <=> 10-Formyltetrahydrofolate + H+ (R01655, EC 3.5.4.9). Catalysed by methylenetetrahydrofolate dehydrogenase (NADP+) / methenyltetrahydrofolate cyclohydrolase: folD (QO259_04600), folD (QO259_09305).
* 5,10-Methenyltetrahydrofolate => 5,10-Methylenetetrahydrofolate. 5,10-Methylenetetrahydrofolate + NADP+ <=> 5,10-Methenyltetrahydrofolate + NADPH (R01220, EC 1.5.1.5). Catalysed by methylenetetrahydrofolate dehydrogenase (NADP+) / methenyltetrahydrofolate cyclohydrolase: folD.
* 5,10-Methylenetetrahydrofolate => 5-Methyltetrahydrofolate. 5-Methyltetrahydrofolate + NAD+ <=> 5,10-Methylenetetrahydrofolate + NADH + H+ (R07168, EC 1.5.1.54). Catalysed by methylenetetrahydrofolate reductase (NADH): metF (QO259_02170), QO259_15240.
* 3-Oxopropanoate => Acetyl-CoA. 3-Oxopropanoate + CoA + NAD+ <=> Acetyl-CoA + CO2 + NADH + H+ (R00705, EC 1.2.1.18, 1.2.1.27). Catalysed by malonate-semialdehyde dehydrogenase (acetylating) / methylmalonate-semialdehyde dehydrogenase: QO259_13645, QO259_19240.
* 3-Oxopropanoate => Acetyl-CoA. 3-Oxopropanoate + CoA + NADP+ <=> Acetyl-CoA + CO2 + NADPH + H+ (R00706, EC 1.2.1.18). Catalysed by malonate-semialdehyde dehydrogenase (acetylating) / methylmalonate-semialdehyde dehydrogenase: QO259_13645, QO259_19240.
* (S)-Malate <=> Pyruvate + CO2. (S)-Malate + NADP+ <=> Pyruvate + CO2 + NADPH + H+ (R00216, EC 1.1.1.40). Catalysed by malate dehydrogenase (oxaloacetate-decarboxylating)(NADP+): QO259_14195.
* L-Serine => O-Acetyl-L-serine. L-Serine + Acetyl-CoA <=> O-Acetyl-L-serine + CoA (R00586, EC 2.3.1.30). Catalysed by serine O-acetyltransferase: QO259_11175, QO259_11965.
* D-Ribose 5-phosphate <=> 5-Phospho-alpha-D-ribose 1-diphosphate. ATP + D-Ribose 5-phosphate <=> AMP + 5-Phospho-alpha-D-ribose 1-diphosphate (R01049, EC 2.7.6.1). Catalysed by ribose-phosphate pyrophosphokinase: QO259_09660.
* Pyruvate => Acetyl-CoA. Pyruvate + CoA + NAD+ <=> Acetyl-CoA + CO2 + NADH + H+ (R00209, EC 1.2.1.104). Catalysed by pyruvate dehydrogenase E1 component: aceE (QO259_12200); dihydrolipoyl dehydrogenase: lpdA; pyruvate dehydrogenase E2 component (dihydrolipoyllysine-residue acetyltransferase): aceF (QO259_12195).
* Crotonoyl-CoA => Butanoyl-CoA. Butanoyl-CoA + NAD+ <=> Crotonoyl-CoA + NADH + H+ (R01171, EC 1.3.1.44). Catalysed by enoyl-[acyl-carrier protein] reductase / trans-2-enoyl-CoA reductase (NAD+): QO259_12215.
* 2-Oxoglutarate => Succinyl-CoA. 2-Oxoglutarate + CoA + NAD+ <=> Succinyl-CoA + CO2 + NADH + H+ (R08549, EC 1.2.1.105). Catalysed by 2-oxoglutarate dehydrogenase E1 component: QO259_11615; dihydrolipoyl dehydrogenase: lpdA; 2-oxoglutarate dehydrogenase E2 component (dihydrolipoamide succinyltransferase): odhB.
* alpha-D-Glucose 6-phosphate <=> beta-D-Fructose 6-phosphate (R02740, EC 5.3.1.9). Catalysed by glucose-6-phosphate isomerase: pgi.
* L-Serine => Ammonia + Pyruvate. L-Serine <=> Pyruvate + Ammonia (R00220, EC 4.3.1.17, 4.3.1.19). Catalysed by L-serine dehydratase: QO259_04150; threonine dehydratase: eutB (QO259_02925), ilvA (QO259_19150).
* Formate => CO2. Formate + NAD+ <=> H+ + CO2 + NADH (R00519, EC 1.17.1.9). Catalysed by formate dehydrogenase major subunit: fdnG (QO259_02125), fdhF (QO259_19985); formate dehydrogenase iron-sulfur subunit: QO259_19990; formate dehydrogenase subunit delta: QO259_19980; formate dehydrogenase subunit gamma: QO259_19995.
* D-Gluconic acid => 6-Phospho-D-gluconate. ATP + D-Gluconic acid <=> ADP + 6-Phospho-D-gluconate (R01737, EC 2.7.1.12). Catalysed by gluconokinase: QO259_02805.
* Formaldehyde => Formate. S-Formylglutathione + H2O <=> Formate + Glutathione (R00527, EC 3.1.2.12). Catalysed by S-formylglutathione hydrolase: fghA (QO259_04170).
* Formaldehyde => Formate. Formaldehyde + NAD+ + H2O <=> Formate + NADH + H+ (R00604, EC 1.2.1.46). Catalysed by glutathione-independent formaldehyde dehydrogenase: fdhA (QO259_04800).
* Formaldehyde => Formate. S-(Hydroxymethyl)glutathione + NAD+ <=> S-Formylglutathione + NADH + H+ (R06983, EC 1.1.1.284). Catalysed by S-(hydroxymethyl)glutathione dehydrogenase / alcohol dehydrogenase: QO259_04165.
* Links beta-D-Glucose and D-Glucono-1,5-lactone. beta-D-Glucose + NAD+ <=> D-Glucono-1,5-lactone + NADH + H+ (R01520, EC 1.1.1.47). Catalysed by glucose 1-dehydrogenase: QO259_03355.
* D-Glucono-1,5-lactone => D-Gluconic acid. D-Glucono-1,5-lactone + H2O <=> D-Gluconic acid (R01519, EC 3.1.1.17). Catalysed by gluconolactonase: QO259_14585, QO259_15325.
* Links beta-D-Glucose and D-Glucono-1,5-lactone. beta-D-Glucose + NADP+ <=> D-Glucono-1,5-lactone + NADPH + H+ (R01521, EC 1.1.1.47). Catalysed by glucose 1-dehydrogenase: QO259_03355.

## Modules complete in this genome
* Serine biosynthesis, glycerate-3P => serine (M00020)
* Citrate cycle, first carbon oxidation, oxaloacetate => 2-oxoglutarate (M00010)
* Citrate cycle, second carbon oxidation, 2-oxoglutarate => oxaloacetate (M00011)
* Glycolysis, core module involving three-carbon compounds (M00002)
* Pentose phosphate pathway (Pentose phosphate cycle) (M00004)
* PRPP biosynthesis, ribose-5P => PRPP (M00005)
* Pentose phosphate pathway, oxidative phase, glucose-6P => ribulose-5P (M00006)
* Glycolysis (Embden-Meyerhof pathway), glucose => pyruvate (M00001)
* Pentose phosphate pathway, non-oxidative phase, fructose-6P => ribose-5P (M00007)
* Entner-Doudoroff pathway, glucose-6P => glyceraldehyde-3P + pyruvate (M00008)
* Citrate cycle (TCA cycle, Krebs cycle) (M00009)
* Glycine cleavage system (M00621)
* Pyruvate oxidation, pyruvate => acetyl-CoA (M00307)
* Methylcitrate cycle (M00982)
